glycerol-3-phosphate to hydrogen peroxide electron transport in Serinicoccus marinus
Subsystem of Serinicoccus-marinus (paromita98/RECONSTRUCTION-OF-GENOME-SCALE-METABOLIC-MODEL), a genome-scale metabolic model of Serinicoccus marinus. It holds 7 reactions.

1. glycerol-3-phosphate dehydrogenase (menaquinone 7), EC 1.1.5.3
   Glycerol-3-phosphate + Menaquinone 7 => Glycerone-phosphate + mql7  (cytosol)

2. sn-glycerol 3-phosphate:ubiquinone-8 oxidoreductase, EC 1.1.5.3
   Glycerol-3-phosphate + Ubiquinone-8 => Glycerone-phosphate + Ubiquinol-8  (cytosol)

3. glycerol-3-phosphate dehydrogenase (menaquinone-8), EC 1.1.5.3
   Glycerol-3-phosphate + Menaquinone 8 => Glycerone-phosphate + Menaquinol 8  (cytosol)

4. anaerobic glycerol-3-phosphate dehydrogenase, EC 1.1.5.3
   Glycerol-3-phosphate + 2-Demethylmenaquinone 8 => Glycerone-phosphate + 2-Demethylmenaquinol 8  (cytosol)

5. glycerol-3-phosphate dehydrogenase (methylmenaquinone 7), EC 1.1.5.3
   Glycerol-3-phosphate + methylmenaquinone 7 => Glycerone-phosphate + methymenaquinol 7  (cytosol)

6. sn-glycerol 3-phosphate:ubiquinone oxidoreductase, EC 1.1.5.3
   Glycerol-3-phosphate + Q => Glycerone-phosphate + QH2  (cytosol)

7. sn-glycerol 3-phosphate:quinone oxidoreductase, EC 1.1.5.3
   Glycerol-3-phosphate + Chinone => Glycerone-phosphate + Quinol  (cytosol)